Cardiolipin Biosynthesis CL(13:0/13:0/a-21:0/25:0) (PW227008)

Organism: Homo sapiens
Category: Metabolic

Description
Cardiolipin (CL) is an important component of the inner mitochondrial membrane where it constitutes about 20% of the total lipid composition. It is essential for the optimal function of numerous enzymes that are involved in mitochondrial energy metabolism (Wikipedia). Cardiolipin biosynthesis occurs mainly in the mitochondria, but there also exists an alternative synthesis route for CDP-diacylglycerol that takes place in the endoplasmic reticulum. This second route may supplement this pathway. All membrane-localized enzymes are coloured dark green in the image. First, dihydroxyacetone phosphate (or glycerone phosphate) from glycolysis is used by the cytosolic enzyme glycerol-3-phosphate dehydrogenase [NAD(+)] to synthesize sn-glycerol 3-phosphate. Second, the mitochondrial outer membrane enzyme glycerol-3-phosphate acyltransferase esterifies an acyl-group to the sn-1 position of sn-glycerol 3-phosphate to form 1-acyl-sn-glycerol 3-phosphate (lysophosphatidic acid or LPA). Third, the enzyme 1-acyl-sn-glycerol-3-phosphate acyltransferase converts LPA into phosphatidic acid (PA or 1,2-diacyl-sn-glycerol 3-phosphate) by esterifying an acyl-group to the sn-2 position of the glycerol backbone. PA is then transferred to the inner mitochondrial membrane to continue cardiolipin synthesis. Fourth, magnesium-dependent phosphatidate cytidylyltransferase catalyzes the conversion of PA into CDP-diacylglycerol. Fifth, CDP-diacylglycerol--glycerol-3-phosphate 3-phosphatidyltransferase synthesizes phosphatidylglycerophosphate (PGP). Sixth, phosphatidylglycerophosphatase and protein-tyrosine phosphatase dephosphorylates PGP to form phosphatidylglycerol (PG). Last, cardiolipin synthase catalyzes the synthesis of cardiolipin by transferring a phosphatidyl group from a second CDP-diacylglycerol to PG. It requires a divalent metal cation cofactor.

References
PMID 16678169, PMID 21173190, PMID 22409430, PMID 16460752